AGORA2 Escherichia coli KTE28: Benzoate degradation
Organism: Escherichia coli KTE28
3 reactions and 2 genes.

- Coenzyme A + 3-Oxoadipyl-CoA → Acetyl-CoA + Succinyl-CoA in the cytosol. 3-oxoadipyl-CoA thiolase (EC 2.3.1.174), no gene assigned.
- cis-1,2-dihydroxycyclohexa-3,5-diene-1-carboxylate + Nicotinamide adenine dinucleotide → Catechol + Carbon dioxide + proton + Nicotinamide adenine dinucleotide - reduced in the cytosol. 1,2-dihydrodihydroxybenzoate dehydrogenase (EC 1.3.1.25), encoded by WP_001524258.1.
- Benzoylformate + proton ⇌ Benzaldehyde + Carbon dioxide in the cytosol. benzoylformate carboxy-lyase, encoded by WEO_RS0124185.